A KEGG organism pathway
Organism: Methanosarcina thermophila CHTI-55 (Prokaryotes > Archaea > Methanobacteriota > Methanosarcina)
Genes are placed on KEGG's reference pathway by orthology. The organism may not use every step.

Reaction sequence 1
1. L-Serine <=> O-Acetyl-L-serine. L-Serine + Acetyl-CoA <=> O-Acetyl-L-serine + CoA (R00586, EC 2.3.1.30). Catalysed by serine O-acetyltransferase: MSTHC_0385, MSTHC_1795, MSTHC_1858.
2. O-Acetyl-L-serine + Hydrogen sulfide => L-Cysteine. O-Acetyl-L-serine + Hydrogen sulfide <=> L-Cysteine + Acetate (R00897, EC 2.5.1.47). Catalysed by cysteine synthase: MSTHC_0384.

Reaction sequence 2 (genes listed for only part of it)
1. L-Aspartate => 4-Phospho-L-aspartate. ATP + L-Aspartate <=> ADP + 4-Phospho-L-aspartate (R00480, EC 2.7.2.4). Catalysed by aspartate kinase: MSTHC_1371.
2. 4-Phospho-L-aspartate => L-Aspartate 4-semialdehyde. L-Aspartate 4-semialdehyde + Orthophosphate + NADP+ <=> 4-Phospho-L-aspartate + NADPH + H+ (R02291, EC 1.2.1.11). Catalysed by aspartate-semialdehyde dehydrogenase: MSTHC_1133.
3. L-Aspartate 4-semialdehyde <=> L-Homoserine. L-Homoserine + NAD+ <=> L-Aspartate 4-semialdehyde + NADH + H+ (R01773, EC 1.1.1.3). Catalysed by homoserine dehydrogenase: MSTHC_2355. Alternatively: L-Homoserine + NADP+ <=> L-Aspartate 4-semialdehyde + NADPH + H+ (R01775, EC 1.1.1.3). Catalysed by homoserine dehydrogenase: MSTHC_2355.
4. L-Homoserine <=> O-Succinyl-L-homoserine. Succinyl-CoA + L-Homoserine <=> CoA + O-Succinyl-L-homoserine (R01777, EC 2.3.1.46). Catalysed by homoserine O-acetyltransferase/O-succinyltransferase: MSTHC_0378.
5. O-Succinyl-L-homoserine => L-Cystathionine. Reaction R03260. No gene is listed for this step.
6. From the product of step 3: L-Homoserine => O-Phospho-L-homoserine. Reaction R01771. No gene is listed for this step.
7. O-Phospho-L-homoserine => L-Cystathionine. Reaction R13363. No gene is listed for this step.
8. L-Cystathionine => L-Homocysteine. Reaction R01286. No gene is listed for this step.
9. L-Homocysteine => L-Methionine. 5-Methyltetrahydropteroyltri-L-glutamate + L-Homocysteine <=> Tetrahydropteroyltri-L-glutamate + L-Methionine (R04405, EC 2.1.1.14). Catalysed by 5-methyltetrahydropteroyltriglutamate--homocysteine methyltransferase: MSTHC_0298, MSTHC_1432, MSTHC_1433.

Further reactions
- L-Methionine => S-Adenosyl-L-methionine. Orthophosphate + Diphosphate + S-Adenosyl-L-methionine <=> ATP + L-Methionine + H2O (R00177, EC 2.5.1.6). Catalysed by S-adenosylmethionine synthetase: MSTHC_1290, MSTHC_1962.
- S-Methyl-5-thio-D-ribose 1-phosphate <=> S-Methyl-5-thio-D-ribulose 1-phosphate (R04420, EC 5.3.1.23). Catalysed by methylthioribose-1-phosphate isomerase: MSTHC_1412.
- S-Adenosyl-L-methionine <=> S-Adenosyl-L-homocysteine (R10404, EC 2.1.1.-). Catalysed by putative AdoMet-dependent methyltransferase: MSTHC_1354.
- Methanethiol => L-Methionine. O-Acetyl-L-homoserine + Methanethiol <=> L-Methionine + Acetate (R00651, EC 2.5.1.49). Catalysed by O-acetylhomoserine (thiol)-lyase: MSTHC_0379.
- 5'-Methylthioadenosine => 5'-S-Methyl-5'-thioinosine. 5'-Methylthioadenosine + H2O <=> 5'-S-Methyl-5'-thioinosine + Ammonia (R09660, EC 3.5.4.31). Catalysed by 5-methylthioadenosine/S-adenosylhomocysteine deaminase: MSTHC_2315.
- 5'-S-Methyl-5'-thioinosine => S-Methyl-5-thio-D-ribose 1-phosphate. 5'-S-Methyl-5'-thioinosine + Orthophosphate <=> Hypoxanthine + S-Methyl-5-thio-D-ribose 1-phosphate (R09668, EC 2.4.2.44). Catalysed by 5'-methylthioinosine phosphorylase: MSTHC_0495.
- L-Aspartate 4-semialdehyde => L-Homocysteine. Hydrogen sulfide + L-Aspartate 4-semialdehyde + 2 Reduced ferredoxin + 2 H+ <=> L-Homocysteine + H2O + 2 Oxidized ferredoxin (R12505, EC 2.8.1.16). Catalysed by L-aspartate semialdehyde sulfurtransferase: MSTHC_0699; L-aspartate semialdehyde sulfurtransferase ferredoxin: MSTHC_0698.
- L-Homocysteine => S-Inosyl-L-homocysteine. S-Inosyl-L-homocysteine + H2O <=> Inosine + L-Homocysteine (R12588, EC 3.13.1.9). Catalysed by S-inosyl-L-homocysteine hydrolase: MSTHC_2314.
- S-Inosyl-L-homocysteine => S-Adenosyl-L-homocysteine. S-Adenosyl-L-homocysteine + H2O <=> S-Inosyl-L-homocysteine + Ammonia (R00193, EC 3.5.4.28). Catalysed by 5-methylthioadenosine/S-adenosylhomocysteine deaminase: MSTHC_2315.
- L-Homoserine => O-Acetyl-L-homoserine. Acetyl-CoA + L-Homoserine <=> CoA + O-Acetyl-L-homoserine (R01776, EC 2.3.1.31). Catalysed by homoserine O-acetyltransferase/O-succinyltransferase: MSTHC_0378.
- O-Acetyl-L-homoserine => L-Homocysteine. O-Acetyl-L-homoserine + Hydrogen sulfide <=> L-Homocysteine + Acetate (R01287, EC 2.5.1.49). Catalysed by O-acetylhomoserine (thiol)-lyase: MSTHC_0379.
- O-Acetyl-L-homoserine => L-Homocysteine. O-Acetyl-L-homoserine + Thiosulfate + Thioredoxin + H+ <=> L-Homocysteine + Sulfite + Thioredoxin disulfide + Acetate (R02026). Catalysed by O-acetylhomoserine (thiol)-lyase: MSTHC_0379.
- 2-Oxobutanoate <=> (S)-2-Aminobutanoate. (S)-2-Aminobutanoate + 2-Oxoglutarate <=> 2-Oxobutanoate + L-Glutamate (R10991, EC 2.6.1.42). Catalysed by branched-chain amino acid aminotransferase: MSTHC_1665.
- 3-Sulfino-L-alanine => 3-Sulfinylpyruvate. 3-Sulfino-L-alanine + 2-Oxoglutarate <=> 3-Sulfinylpyruvate + L-Glutamate (R02619, EC 2.6.1.1). Catalysed by aspartate aminotransferase: MSTHC_2434, MSTHC_0701.
- L-Cysteine <=> Mercaptopyruvate. L-Cysteine + 2-Oxoglutarate <=> Mercaptopyruvate + Glutamate (R00896, EC 2.6.1.1). Catalysed by aspartate aminotransferase: MSTHC_2434, MSTHC_0701.
- L-Cysteate <=> 3-Sulfopyruvate. L-Cysteate + 2-Oxoglutarate <=> 3-Sulfopyruvate + L-Glutamate (R02433, EC 2.6.1.1). Catalysed by aspartate aminotransferase: MSTHC_2434, MSTHC_0701.
- 3-Phosphonooxypyruvate <=> 3-Phospho-D-glycerate. 3-Phospho-D-glycerate + NAD+ <=> 3-Phosphonooxypyruvate + NADH + H+ (R01513, EC 1.1.1.95). Catalysed by D-3-phosphoglycerate dehydrogenase / 2-oxoglutarate reductase: MSTHC_1177.
- O-Phospho-L-serine => L-Cysteine. O-Phospho-L-serine + Hydrogen sulfide <=> L-Cysteine + Orthophosphate (R07274, EC 2.5.1.47). Catalysed by cysteine synthase: MSTHC_0384.
- (2R)-3-Sulfolactate <=> 3-Sulfopyruvate. (2R)-3-Sulfolactate + NAD+ <=> 3-Sulfopyruvate + NADH + H+ (R07136, EC 1.1.1.37). Catalysed by malate dehydrogenase: MSTHC_2003.

Name of this pathway: Cysteine and methionine metabolism - Methanosarcina thermophila CHTI-55
KEGG pathway mthe00270
Class: Metabolism > Amino acid metabolism

Modules complete in this genome
- Cysteine biosynthesis, serine => cysteine (M00021)
